One subsystem of Lactobacillus sp. ASF360 (Tjmoutinho/Lactobacillus), a genome-scale metabolic model of Lactobacillus sp. ASF360: 13 reactions and 11 genes.
The model file names no subsystems; reactions are grouped by the subsystem or pathway that their identifiers have in BiGG, VMH, KEGG or MetaCyc, so a group may be only a fragment of its pathway.

1. UTP:D-Tagatose 6-phosphate 1-phosphotransferase, EC 2.7.1.11
   UTP + D-Tagatose 6-phosphate <-> UDP + H+ + D-Tagatose 1,6-biphosphate  (cytosol)
   Genes: 97137_._3_._peg_._278 or 97137_._3_._peg_._279

2. CTP:D-Tagatose 6-phosphate 1-phosphotransferase, EC 2.7.1.11
   CTP + D-Tagatose 6-phosphate <-> H+ + CDP + D-Tagatose 1,6-biphosphate  (cytosol)
   Genes: 97137_._3_._peg_._278 or 97137_._3_._peg_._279

3. ATP:D-tagatose-6-phosphate 1-phosphotransferase, EC 2.7.1.11, 2.7.1.144, 2.7.1.56
   ATP + D-Tagatose 6-phosphate <-> ADP + H+ + D-Tagatose 1,6-biphosphate  (cytosol)
   Genes: 97137_._3_._peg_._455 or 97137_._3_._peg_._745 or (97137_._3_._peg_._278 or 97137_._3_._peg_._279) or 97137_._3_._peg_._1474

4. ITP:D-Tagatose 6-phosphate 1-phosphotransferase, EC 2.7.1.11
   ITP + D-Tagatose 6-phosphate <-> H+ + IDP + D-Tagatose 1,6-biphosphate  (cytosol)
   Genes: 97137_._3_._peg_._278 or 97137_._3_._peg_._279

5. UDPglucose 4-epimerase, EC 5.1.3.2
   UDP-glucose <-> UDP-galactose  (cytosol)
   Genes: 97137_._3_._peg_._325

6. UDP-D-galactopyranose furanomutase, EC 5.4.99.9
   UDP-galactose <-> UDP-D-galacto-1,4-furanose  (cytosol)
   Genes: 97137_._3_._peg_._509

7. UTP:alpha-D-galactose-1-phosphate uridylyltransferase, EC 2.7.7.10
   UTP + D-Galactose 1-phosphate <-> PPi + UDP-galactose  (cytosol)
   Genes: 97137_._3_._peg_._1473 or 97137_._3_._peg_._415

8. a-galactosidase (stachyose), EC 3.2.1.22
   H2O + Stachyose -> Galactose + Melitose  (cytosol)
   Genes: 97137_._3_._peg_._1383

9. melibiose galactohydrolase, EC 3.2.1.22
   H2O + Melibiose <-> D-Glucose + Galactose  (cytosol)
   Genes: 97137_._3_._peg_._1383

10. ATP:D-galactose 1-phosphotransferase, EC 2.7.1.6
   ATP + Galactose <-> ADP + H+ + D-Galactose 1-phosphate  (cytosol)
   Genes: 97137_._3_._peg_._1474

11. Raffinose galactohydrolase, EC 3.2.1.22
   H2O + Melitose -> Sucrose + Galactose  (cytosol)
   Genes: 97137_._3_._peg_._1383

12. sucrose glucohydrolase, EC 3.2.1.10, 3.2.1.20, 3.2.1.48
   H2O + Sucrose -> D-Glucose + D-Fructose  (cytosol)
   Genes: 97137_._3_._peg_._390

13. rxn03838, EC 3.2.1.22
   H2O + Manninotriose -> Galactose + Melibiose  (cytosol)
   Genes: 97137_._3_._peg_._1383

Subsystem: Galactose metabolism